Folate biosynthesis in Helicobacter pylori J166
Subsystem of 102611.3 (emmamglass/Bacterial_Pathogens_GENRE_Database), a genome-scale metabolic model of Helicobacter pylori J166. It holds 19 reactions and 15 genes.
The model file names no subsystems; reactions are grouped by the subsystem or pathway that their identifiers have in BiGG, VMH, KEGG or MetaCyc, so a group may be only a fragment of its pathway.
Identifiers like hpl:HPB8_1269 are KEGG genes, often of other species, which seem to stand in for this genome's matching genes.

- Chorismate + L-Glutamine <=> ADC + L-Glutamate in the cytosol. Aminodeoxychorismate Synthase (EC 2.6.1.85), encoded by hpl:HPB8_1269.
- ATP + L-Glutamate + Tetrahydrofolate <=> THF-L-glutamate + ADP + Phosphate + H+ in the cytosol. Folylpolyglutamate synthase (EC 6.3.2.17), encoded by hpl:HPB8_1673.
- ATP + L-Glutamate <=> ADP + Phosphate + THF-L-glutamate in the cytosol. Tetrahydrofolyl-[Glu](n):L-glutamate gamma-ligase (ADP-forming) (EC 6.3.2.17), encoded by hpl:HPB8_1673.
- ATP + L-Glutamate + Dihydropteroate => Dihydrofolate + ADP + Phosphate + H+ in the cytosol. 7,8-dihydrofolate synthetase (EC 6.3.2.12, 6.3.2.17), encoded by hpl:HPB8_1673.
- ADC => Pyruvate + H+ + ABEE in the cytosol. Aminodeoxychorismate Lyase (EC 4.1.3.38), encoded by hpl:HPB8_1269.
- ABEE + 2-Amino-4-hydroxy-6-hydroxymethyl-7-8-dihydropteridinediphosphate => Dihydropteroate + PPi in the cytosol. (2-amino-4-hydroxy-7,8-dihydropteridin-6-yl)methyl-diphosphate:4-aminobenzoate 2-amino-4-hydroxydihydropteridine-6-methenyltransferase (EC 2.5.1.15), encoded by heg:HPGAM_06360.
- 6-hydroxymethyl dihydropterin + ABEE <=> H2O + Dihydropteroate in the cytosol. 2-Amino-4-hydroxy-6-hydroxymethyl-7,8-dihydropteridine:4- (EC 2.5.1.15), encoded by heg:HPGAM_06360.
- H2O + GTP => Formamidopyrimidine nucleoside triphosphate + H+ in the cytosol. Gtp 8,9-Hydrolase (EC 3.5.4.16), encoded by hpyc:HPOKI112_05065 or hpd:KHP_0866 or wsu:WS2117.
- H2O + Formamidopyrimidine nucleoside triphosphate <=> 2,5-Diaminopyrimidine nucleoside triphosphate + Formate + H+ in the cytosol. Formamidopyrimidine Nucleoside Triphosphate Amidohydrolase (EC 3.5.4.16), encoded by hpyc:HPOKI112_05065 or hpd:KHP_0866 or wsu:WS2117.
- 2,5-Diaminopyrimidine nucleoside triphosphate <=> 2,5-Diamino-6-(5'-triphosphoryl-3',4'-trihydroxy-2'-oxopentyl)- amino-4-oxopyrimidine in the cytosol. 2,5-Diaminopyrimidine Nucleoside Triphosphate Mutase (EC 3.5.4.16), encoded by hpyc:HPOKI112_05065 or hpd:KHP_0866 or wsu:WS2117.
- 2,5-Diamino-6-(5'-triphosphoryl-3',4'-trihydroxy-2'-oxopentyl)- amino-4-oxopyrimidine => H2O + 7,8-Dihydroneopterin 3'-triphosphate in the cytosol. 2-Amino-4-Hydroxy-6-(Erythro-1,2,3-Trihydroxypropyl) Dihydropteridine Triphosphate Hydrolase (EC 3.5.4.16), encoded by hpyc:HPOKI112_05065 or hpd:KHP_0866 or wsu:WS2117.
- 7,8-Dihydroneopterin 3'-triphosphate <=> Triphosphate + 6-Pyruvoyltetrahydropterin in the cytosol. 2-Amino-4-Hydroxy-6-(Erythro-1,2,3-Trihydroxypropyl) Dihydropteridine Triphosphate Lyase (EC 4.2.3.12), encoded by hpye:HPOKI154_00385 or hpj:jhp_0867.
- H2O + 7,8-Dihydroneopterin 3'-triphosphate <=> 2-amino-4-oxo-3,4,5,6,7,8-hexahydropteridine-6-carboxylate + Acetaldehyde + H+ + Triphosphate in the cytosol. 7,8-Dihydroneopterin 3'-Triphosphate Acetaldehyde-Lyase (6-Carboxy-5,6,7,8-Tetrahydropterin And Triphosphate-Forming) (EC 4.1.2.50), encoded by hpye:HPOKI154_00385 or hpj:jhp_0867.
- H2O + 7,8-Dihydroneopterin 3'-triphosphate => Dihydroneopterin phosphate + PPi + H+ in the cytosol. Dihydroneopterin triphosphate pyrophosphatase (EC 3.6.1.-, 3.6.1.67), encoded by rev:HUE57_15185.
- Dihydroneopterin <=> Glycolaldehyde + 6-hydroxymethyl dihydropterin in the cytosol. Dihydroneopterin Aldolase (EC 4.1.2.25), encoded by hpp:HPP12_1488.
- ATP + 6-hydroxymethyl dihydropterin <=> AMP + 2 H+ + 2-Amino-4-hydroxy-6-hydroxymethyl-7-8-dihydropteridinediphosphate in the cytosol. 2-amino-4-hydroxy-6-hydroxymethyldihydropteridine diphosphokinase (EC 2.7.6.3), encoded by hpf:HPF30_0886.
- H2O + GTP => 8-amino-2,12,12-trihydroxy-4,4a,5a,6,9,10,11,11a,12,12a-decahydro-[1,3,2]dioxaphosphinino[4',5':5,6]pyrano[3,2-g]pteridine 2-oxide + PPi + H+ in the cytosol. Molybdenum Cofactor Biosynthesis Protein 1 (EC 4.1.99.18), encoded by hhq:HPSH169_03940 or peg:E5R92_02260.
- Base Q + 2 NADP <=> 7-Cyano-7-deazaguanine + 2 NADPH + 3 H+ in the cytosol. 7-Aminomethyl-7-Carbaguanine:Nadp+ Oxidoreductase (EC 1.7.1.13), encoded by hpy:HP1413.
- 2-amino-4-oxo-4,7-dihydro-3H-pyrrolo[2,3-d]pyrimidine-5-carboxylate + ATP + NH3 => H2O + ADP + Phosphate + H+ + 7-Cyano-7-deazaguanine in the cytosol. 7-carboxy-7-carbaguanine:ammonia ligase (ADP-forming) (EC 6.3.4.20), encoded by hpl:HPB8_839.